Pathway: Metabolic pathways - Citrobacter amalonaticus FDAARGOS_165 (part 10 of 10)
KEGG pathway caf01100
Organism: Citrobacter amalonaticus FDAARGOS_165 (Prokaryotes > Bacteria > Enterobacteria > Citrobacter)
Projected from a reference pathway through KEGG orthologs, so not all of it need apply to this organism.
Only part of this genome's gene assignments is listed here.

Further reactions:
* Deoxyuridine <=> dUMP. dUMP + H2O <=> Deoxyuridine + Orthophosphate (R02102, EC 3.1.3.5, 3.1.3.89, 3.1.3.-). Catalysed by 5'-nucleotidase: AL524_19320; 5'/3'-nucleotidase: AL524_08050; 5'-nucleotidase: AL524_07455; 5'-deoxynucleotidase: AL524_10665; pyrimidine 5'-nucleotidase: AL524_06870; 5'-nucleotidase / UDP-sugar diphosphatase: ushA.
* Deoxyuridine <=> Uracil. Deoxyuridine + Orthophosphate <=> Uracil + 2-Deoxy-D-ribose 1-phosphate (R02484, EC 2.4.2.3, 2.4.2.4, 2.4.2.1). Catalysed by uridine phosphorylase: AL524_03615; thymidine phosphorylase: deoA; purine-nucleoside phosphorylase: AL524_10025; purine-nucleoside phosphorylase: deoD.
* (R)-Lactaldehyde <=> Methylglyoxal. (R)-Lactaldehyde + NAD+ <=> Methylglyoxal + NADH + H+ (R02527, EC 1.1.1.79). Catalysed by glyoxylate/hydroxypyruvate reductase: AL524_17180.
* (R)-S-Lactoylglutathione <=> Methylglyoxal. (R)-S-Lactoylglutathione <=> Glutathione + Methylglyoxal (R02530, EC 4.4.1.5). Catalysed by lactoylglutathione lyase: AL524_14455, AL524_15855.
* Mannitol <=> D-Mannitol 1-phosphate. Protein N(pi)-phospho-L-histidine + Mannitol <=> Protein histidine + D-Mannitol 1-phosphate (R02704, EC 2.7.1.197). Catalysed by mannitol PTS system EIIA component: cmtB (AL524_22655); mannitol PTS system EIICBA or EIICB component: AL524_02220, AL524_22650.
* beta-D-Fructose 6-phosphate <=> alpha-D-Glucose 6-phosphate. alpha-D-Glucose 6-phosphate <=> beta-D-Fructose 6-phosphate (R02740, EC 5.3.1.9). Catalysed by glucose-6-phosphate isomerase: AL524_05000; glucose-6-phosphate isomerase, archaeal: AL524_22330, AL524_22335.
* 2-Deoxy-D-ribose 1-phosphate <=> 2-Deoxy-D-ribose 5-phosphate (R02749, EC 5.4.2.7). Catalysed by phosphopentomutase: deoB.
* 2-Deoxy-D-ribose 5-phosphate <=> D-Glyceraldehyde 3-phosphate. 2-Deoxy-D-ribose 5-phosphate <=> D-Glyceraldehyde 3-phosphate + Acetaldehyde (R01066, EC 4.1.2.4). Catalysed by deoxyribose-phosphate aldolase: AL524_06905.
* 2-Deoxy-D-ribose 5-phosphate <=> Deoxyribose. 2-Deoxy-D-ribose 5-phosphate + ADP <=> Deoxyribose + ATP (R02750, EC 2.7.1.15, 2.7.1.229). Catalysed by ribokinase: rbsK, AL524_03230.
* 3-Oxoacyl-[acyl-carrier protein] <=> (3R)-3-Hydroxyacyl-[acyl-carrier protein]. (3R)-3-Hydroxyacyl-[acyl-carrier protein] + NADP+ <=> 3-Oxoacyl-[acyl-carrier protein] + NADPH + H+ (R02767, EC 1.1.1.100). Catalysed by 3-oxoacyl-[acyl-carrier protein] reductase: AL524_01590, AL524_05615, AL524_07260, AL524_16885.
* (3R)-3-Hydroxyacyl-[acyl-carrier protein] <=> trans-2,3-Dehydroacyl-[acyl-carrier protein]. (3R)-3-Hydroxyacyl-[acyl-carrier protein] <=> trans-2,3-Dehydroacyl-[acyl-carrier protein] + H2O (R10208, EC 4.2.1.59). Catalysed by 3-hydroxyacyl-[acyl-carrier protein] dehydratase / trans-2-decenoyl-[acyl-carrier protein] isomerase: AL524_17865; 3-hydroxyacyl-[acyl-carrier-protein] dehydratase: fabZ.
* UDP-N-acetylmuramoyl-L-alanine <=> UDP-N-acetylmuramoyl-L-alanyl-D-glutamate. ATP + UDP-N-acetylmuramoyl-L-alanine + D-Glutamate <=> ADP + Orthophosphate + UDP-N-acetylmuramoyl-L-alanyl-D-glutamate (R02783, EC 6.3.2.9). Catalysed by UDP-N-acetylmuramoylalanine--D-glutamate ligase: AL524_22020.
* UDP-N-acetylmuramoyl-L-alanyl-gamma-D-glutamyl-L-lysine <=> UDPMurNAc(oyl-L-Ala-D-gamma-Glu-L-Lys-D-Ala-D-Ala). ATP + UDP-N-acetylmuramoyl-L-alanyl-gamma-D-glutamyl-L-lysine + D-Alanyl-D-alanine <=> ADP + Orthophosphate + UDPMurNAc(oyl-L-Ala-D-gamma-Glu-L-Lys-D-Ala-D-Ala) (R04573, EC 6.3.2.10). Catalysed by UDP-N-acetylmuramoyl-tripeptide--D-alanyl-D-alanine ligase: AL524_22030.
* UDPMurNAc(oyl-L-Ala-D-gamma-Glu-L-Lys-D-Ala-D-Ala) <=> MurAc(oyl-L-Ala-D-gamma-Glu-L-Lys-D-Ala-D-Ala)-diphospho-undecaprenol. UDPMurNAc(oyl-L-Ala-D-gamma-Glu-L-Lys-D-Ala-D-Ala) + di-trans,poly-cis-Undecaprenyl phosphate <=> UMP + MurAc(oyl-L-Ala-D-gamma-Glu-L-Lys-D-Ala-D-Ala)-diphospho-undecaprenol (R05629, EC 2.7.8.13). Catalysed by phospho-N-acetylmuramoyl-pentapeptide-transferase: AL524_22025.
* MurAc(oyl-L-Ala-D-gamma-Glu-L-Lys-D-Ala-D-Ala)-diphospho-undecaprenol <=> Undecaprenyl-diphospho-N-acetylmuramoyl-(N-acetylglucosamine)-L-alanyl-gamma-D-glutamyl-L-lysyl-D-alanyl-D-alanine. MurAc(oyl-L-Ala-D-gamma-Glu-L-Lys-D-Ala-D-Ala)-diphospho-undecaprenol + UDP-N-acetyl-alpha-D-glucosamine <=> Undecaprenyl-diphospho-N-acetylmuramoyl-(N-acetylglucosamine)-L-alanyl-gamma-D-glutamyl-L-lysyl-D-alanyl-D-alanine + UDP (R05662, EC 2.4.1.227). Catalysed by UDP-N-acetylglucosamine--N-acetylmuramyl-(pentapeptide) pyrophosphoryl-undecaprenol N-acetylglucosamine transferase: murG.
* XTP <=> Xanthosine 5'-phosphate. XTP + H2O <=> Xanthosine 5'-phosphate + Diphosphate (R02720, EC 3.6.1.66). Catalysed by XTP/dITP diphosphohydrolase: AL524_22740.
* L-Sorbose <=> Sorbose 1-phosphate. Protein N(pi)-phospho-L-histidine + L-Sorbose <=> Protein histidine + Sorbose 1-phosphate (R04076, EC 2.7.1.206). Catalysed by sorbose PTS system EIIA component: AL524_04925; sorbose PTS system EIIB component: AL524_04920.
* Pantetheine <=> Pantetheine 4'-phosphate. ATP + Pantetheine <=> ADP + Pantetheine 4'-phosphate (R02971, EC 2.7.1.33). Catalysed by type I pantothenate kinase: AL524_04650.
* UDP-N-acetylmuramoyl-L-alanine <=> UDP-N-acetylmuramate. ATP + UDP-N-acetylmuramate + L-Alanine <=> ADP + Orthophosphate + UDP-N-acetylmuramoyl-L-alanine (R03193, EC 6.3.2.8). Catalysed by UDP-N-acetylmuramate--alanine ligase: AL524_22005.
* O-Acetyl-L-homoserine <=> L-Cystathionine. O-Acetyl-L-homoserine + L-Cysteine <=> L-Cystathionine + Acetate (R03217, EC 2.5.1.48). Catalysed by cystathionine gamma-synthase: AL524_04430.
* 2-Carboxy-2,5-dihydro-5-oxofuran-2-acetate <=> 3-Carboxy-cis,cis-muconate (R03307, EC 5.5.1.2). Catalysed by 3-carboxy-cis,cis-muconate cycloisomerase: AL524_14510, pcaB (AL524_18600).
* 3-Carboxy-cis,cis-muconate <=> 3,4-Dihydroxybenzoate. 3,4-Dihydroxybenzoate + Oxygen <=> 3-Carboxy-cis,cis-muconate (R01631, EC 1.13.11.3). Catalysed by protocatechuate 3,4-dioxygenase, alpha subunit: pcaG (AL524_14735); protocatechuate 3,4-dioxygenase, beta subunit: pcaH (AL524_14740).
* Pseudouridine <=> Pseudouridine 5'-phosphate. ATP + Pseudouridine <=> ADP + Pseudouridine 5'-phosphate (R03315, EC 2.7.1.83). Catalysed by pseudouridine kinase: AL524_11255.
* 2-Carboxy-2,5-dihydro-5-oxofuran-2-acetate <=> 2-Oxo-2,3-dihydrofuran-5-acetate. 2-Carboxy-2,5-dihydro-5-oxofuran-2-acetate <=> 2-Oxo-2,3-dihydrofuran-5-acetate + CO2 (R03470, EC 4.1.1.44). Catalysed by 4-carboxymuconolactone decarboxylase: AL524_04440, pcaC (AL524_14520).
* 2',3'-Cyclic AMP <=> 3'-AMP. 2',3'-Cyclic AMP + H2O <=> 3'-AMP (R03537, EC 3.1.4.16). Catalysed by 2',3'-cyclic-nucleotide 2'-phosphodiesterase / 3'-nucleotidase: cpdB (AL524_06020).
* 3'-AMP <=> Adenosine. 3'-AMP + H2O <=> Adenosine + Orthophosphate (R01562, EC 3.1.3.6). Catalysed by 2',3'-cyclic-nucleotide 2'-phosphodiesterase / 3'-nucleotidase: cpdB; 5'/3'-nucleotidase: AL524_08050.
* 2',3'-Cyclic UMP <=> 3'-UMP. 2',3'-Cyclic UMP + H2O <=> 3'-UMP (R03538, EC 3.1.4.16). Catalysed by 2',3'-cyclic-nucleotide 2'-phosphodiesterase / 3'-nucleotidase: cpdB.
* 3'-UMP <=> Uridine. 3'-UMP + H2O <=> Uridine + Orthophosphate (R01877, EC 3.1.3.6). Catalysed by 2',3'-cyclic-nucleotide 2'-phosphodiesterase / 3'-nucleotidase: cpdB; 5'/3'-nucleotidase: AL524_08050.
* Cyanate <=> Carbamate. Cyanate + H+ + HCO3- <=> CO2 + Carbamate (R03546, EC 4.2.1.104). Catalysed by cyanate lyase: cynS (AL524_10235).
* Carbamate <=> Carbamoyl phosphate. ATP + Carbamate <=> ADP + Carbamoyl phosphate (R01395, EC 2.7.2.2, 6.3.5.5). Catalysed by carbamate kinase: arcC, AL524_22610; carbamoyl-phosphate synthase large subunit: carB; carbamoyl-phosphate synthase small subunit: AL524_22290.
* L-Selenocysteine <=> L-Alanine + Hydrogen selenide. L-Selenocysteine + Reduced acceptor <=> Hydrogen selenide + L-Alanine + Acceptor (R03599, EC 4.4.1.16). Catalysed by cysteine desulfurase / selenocysteine lyase: AL524_16065.
* Hydrogen selenide <=> Selenophosphoric acid. ATP + Hydrogen selenide + H2O <=> AMP + Selenophosphoric acid + Orthophosphate (R03595, EC 2.7.9.3). Catalysed by selenide, water dikinase: AL524_16470.
* Selenophosphoric acid <=> L-Selenocysteinyl-tRNA(Sec). L-Seryl-tRNA(Sec) + Selenophosphoric acid <=> L-Selenocysteinyl-tRNA(Sec) + Orthophosphate (R08219, EC 2.9.1.1). Catalysed by L-seryl-tRNA(Ser) seleniumtransferase: AL524_02200, AL524_06185.
* Linoleate <=> Phosphatidylcholine. Phosphatidylcholine + H2O <=> 1-Acyl-sn-glycero-3-phosphocholine + Linoleate (R07064, EC 3.1.1.4). Catalysed by phospholipase A1/A2: AL524_03565.
* Glutaminyl-tRNA <=> L-Glutamine. ATP + L-Glutamine + tRNA(Gln) <=> AMP + Diphosphate + Glutaminyl-tRNA (R03652, EC 6.1.1.18). Catalysed by glutaminyl-tRNA synthetase: AL524_19295.
* Phylloquinone <=> Phylloquinol. Phylloquinone + NADH + H+ <=> Phylloquinol + NAD+ (R03816, EC 1.6.5.2). Catalysed by NAD(P)H dehydrogenase (quinone): AL524_17235; NAD(P)H dehydrogenase (quinone): AL524_06010.
* 2',3'-Cyclic CMP <=> 3'-CMP. 2',3'-Cyclic CMP + H2O <=> 3'-CMP (R03929, EC 3.1.4.16). Catalysed by 2',3'-cyclic-nucleotide 2'-phosphodiesterase / 3'-nucleotidase: cpdB.
* 3'-CMP <=> Cytidine. 3'-CMP + H2O <=> Cytidine + Orthophosphate (R02370, EC 3.1.3.6). Catalysed by 2',3'-cyclic-nucleotide 2'-phosphodiesterase / 3'-nucleotidase: cpdB; 5'/3'-nucleotidase: AL524_08050.
* 3-Hydroxyisovaleryl-CoA <=> 3-Methylcrotonyl-CoA. 3-Hydroxyisovaleryl-CoA <=> 3-Methylcrotonyl-CoA + H2O (R04137, EC 4.2.1.17). Catalysed by 3-hydroxyacyl-CoA dehydrogenase / enoyl-CoA hydratase / 3-hydroxybutyryl-CoA epimerase: fadJ; 3-hydroxyacyl-CoA dehydrogenase / enoyl-CoA hydratase / 3-hydroxybutyryl-CoA epimerase / enoyl-CoA isomerase: fadB.
* (2S,3S)-3-Hydroxy-2-methylbutanoyl-CoA <=> 2-Methylacetoacetyl-CoA. (2S,3S)-3-Hydroxy-2-methylbutanoyl-CoA + NAD+ <=> 2-Methylacetoacetyl-CoA + NADH + H+ (R04203, EC 1.1.1.35). Catalysed by 3-hydroxyacyl-CoA dehydrogenase / enoyl-CoA hydratase / 3-hydroxybutyryl-CoA epimerase: fadJ; 3-hydroxyacyl-CoA dehydrogenase / enoyl-CoA hydratase / 3-hydroxybutyryl-CoA epimerase / enoyl-CoA isomerase: fadB.
* (2S,3S)-3-Hydroxy-2-methylbutanoyl-CoA <=> 2-Methylbut-2-enoyl-CoA. (2S,3S)-3-Hydroxy-2-methylbutanoyl-CoA <=> 2-Methylbut-2-enoyl-CoA + H2O (R04204, EC 4.2.1.17). Catalysed by 3-hydroxyacyl-CoA dehydrogenase / enoyl-CoA hydratase / 3-hydroxybutyryl-CoA epimerase: fadJ; 3-hydroxyacyl-CoA dehydrogenase / enoyl-CoA hydratase / 3-hydroxybutyryl-CoA epimerase / enoyl-CoA isomerase: fadB.
* L-Selenocysteine <=> L-Selenocystathionine. O-Phosphorylhomoserine + L-Selenocysteine <=> L-Selenocystathionine + Orthophosphate (R04944, EC 2.5.1.48). Catalysed by cystathionine gamma-synthase: AL524_04430.
* L-Selenocystathionine <=> Selenohomocysteine. L-Selenocystathionine + H2O <=> Selenohomocysteine + Ammonia + Pyruvate (R04941, EC 4.4.1.13). Catalysed by cysteine-S-conjugate beta-lyase: AL524_06670, AL524_23050; cysteine-S-conjugate beta-lyase: AL524_15705.
* Selenohomocysteine <=> L-Selenomethionine. Selenohomocysteine + 5-Methyltetrahydropteroyltri-L-glutamate <=> L-Selenomethionine + Tetrahydropteroyltri-L-glutamate (R09365, EC 2.1.1.13, 2.1.1.14). Catalysed by 5-methyltetrahydrofolate--homocysteine methyltransferase: AL524_04875; 5-methyltetrahydropteroyltriglutamate--homocysteine methyltransferase: AL524_03605.
* L-Selenomethionine <=> Selenomethionyl-tRNA(Met). ATP + L-Selenomethionine + tRNA(Met) <=> AMP + Diphosphate + Selenomethionyl-tRNA(Met) (R04773, EC 6.1.1.10). Catalysed by methionyl-tRNA synthetase: metG (AL524_11480).
* L-Selenocysteine <=> L-Selenocystathionine. O-Succinyl-L-homoserine + L-Selenocysteine <=> L-Selenocystathionine + Succinate (R04946, EC 2.5.1.48). Catalysed by cystathionine gamma-synthase: AL524_04430.
* 2',3'-Cyclic GMP <=> Guanosine 3'-phosphate. 2',3'-Cyclic GMP + H2O <=> Guanosine 3'-phosphate (R05135, EC 3.1.4.16). Catalysed by 2',3'-cyclic-nucleotide 2'-phosphodiesterase / 3'-nucleotidase: cpdB.
* Guanosine 3'-phosphate <=> Guanosine. Guanosine 3'-phosphate + H2O <=> Guanosine + Orthophosphate (R02148, EC 3.1.3.6). Catalysed by 2',3'-cyclic-nucleotide 2'-phosphodiesterase / 3'-nucleotidase: cpdB; 5'/3'-nucleotidase: AL524_08050.
* trans-3-Chloroallyl aldehyde <=> trans-3-Chloro-2-propene-1-ol. trans-3-Chloro-2-propene-1-ol + NAD+ <=> trans-3-Chloroallyl aldehyde + NADH + H+ (R05233, EC 1.1.1.1). Catalysed by S-(hydroxymethyl)glutathione dehydrogenase / alcohol dehydrogenase: AL524_14715; acetaldehyde dehydrogenase / alcohol dehydrogenase: AL524_14045; alcohol dehydrogenase: AL524_02190, fucO.
* cis-3-Chloroallyl aldehyde <=> cis-3-Chloro-2-propene-1-ol. cis-3-Chloro-2-propene-1-ol + NAD+ <=> cis-3-Chloroallyl aldehyde + NADH + H+ (R05234, EC 1.1.1.1). Catalysed by S-(hydroxymethyl)glutathione dehydrogenase / alcohol dehydrogenase: AL524_14715; acetaldehyde dehydrogenase / alcohol dehydrogenase: AL524_14045; alcohol dehydrogenase: AL524_02190, fucO.
* Chloroacetic acid <=> Glycolate. Chloroacetic acid + H2O <=> Glycolate + Hydrochloric acid (R05287, EC 3.8.1.3). Catalysed by haloacetate dehalogenase: AL524_12680.
* cis-2-Chloro-4-carboxymethylenebut-2-en-1,4-olide <=> 2-Chloromaleylacetate. cis-2-Chloro-4-carboxymethylenebut-2-en-1,4-olide + H2O <=> 2-Chloromaleylacetate (R05511, EC 3.1.1.45). Catalysed by carboxymethylenebutenolidase: AL524_03610, AL524_23010.
* D-Galactarate <=> 5-Dehydro-4-deoxy-D-glucarate. D-Galactarate <=> 5-Dehydro-4-deoxy-D-glucarate + H2O (R05608, EC 4.2.1.42). Catalysed by galactarate dehydratase: garD (AL524_23635).
* Reduced riboflavin <=> Riboflavin. Reduced riboflavin + NADP+ <=> Riboflavin + NADPH + H+ (R05707, EC 1.5.1.41). Catalysed by NAD(P)H-flavin reductase: AL524_03670.
* Cobalt-precorrin 3 <=> Cobalt-precorrin 4. Cobalt-precorrin 3 + S-Adenosyl-L-methionine <=> Cobalt-precorrin 4 + S-Adenosyl-L-homocysteine (R05809, EC 2.1.1.131). Catalysed by precorrin-3B C17-methyltransferase / cobalt-factor III methyltransferase: cobJ.
* D-Sorbitol <=> Sorbitol 6-phosphate. Protein N(pi)-phospho-L-histidine + D-Sorbitol <=> Protein histidine + Sorbitol 6-phosphate (R05820, EC 2.7.1.198). Catalysed by glucitol/sorbitol PTS system EIIA component: AL524_08360, AL524_10940; glucitol/sorbitol PTS system EIIB component: srlE (AL524_08365), AL524_10945.
* Sorbitol 6-phosphate <=> D-Fructose 6-phosphate. Sorbitol 6-phosphate + NAD+ <=> D-Fructose 6-phosphate + NADH + H+ (R07133, EC 1.1.1.140). Catalysed by sorbitol-6-phosphate 2-dehydrogenase: AL524_04930, AL524_08355.
* L-Allothreonine <=> Glycine. L-Allothreonine <=> Glycine + Acetaldehyde (R06171, EC 4.1.2.48). Catalysed by threonine aldolase: AL524_18250.
* (R,R)-Tartaric acid <=> 2-Hydroxy-3-oxosuccinate. (R,R)-Tartaric acid + NAD+ <=> 2-Hydroxy-3-oxosuccinate + NADH + H+ (R06180, EC 1.1.1.93). Catalysed by tartrate dehydrogenase/decarboxylase / D-malate dehydrogenase: AL524_13575.
* Quinate <=> 3-Dehydroquinate. Quinate + NADP+ <=> 3-Dehydroquinate + NADPH + H+ (R06846, EC 1.1.1.282). Catalysed by quinate/shikimate dehydrogenase: AL524_16140.
* 1-(1-Alkenyl)-sn-glycero-3-phosphoethanolamine <=> O-1-Alk-1-enyl-2-acyl-sn-glycero-3-phosphoethanolamine. O-1-Alk-1-enyl-2-acyl-sn-glycero-3-phosphoethanolamine + H2O <=> 1-(1-Alkenyl)-sn-glycero-3-phosphoethanolamine + Carboxylate (R07379, EC 3.1.1.4). Catalysed by phospholipase A1/A2: AL524_03565.
* (R)-Lipoate <=> Lipoyl-AMP. ATP + (R)-Lipoate <=> Diphosphate + Lipoyl-AMP (R07770, EC 6.3.1.20). Catalysed by lipoate---protein ligase: lplA.
* 2-Fluorobenzoate <=> 2-Fluorocyclohexadiene-cis,cis-1,2-diol-1-carboxylate. 2-Fluorobenzoate + NADH + H+ + Oxygen <=> 2-Fluorocyclohexadiene-cis,cis-1,2-diol-1-carboxylate + NAD+ (R08100, EC 1.14.12.10). Catalysed by benzoate/toluate 1,2-dioxygenase subunit alpha: AL524_15070; benzoate/toluate 1,2-dioxygenase subunit beta: benB; benzoate/toluate 1,2-dioxygenase reductase component: AL524_15080.
* 3-Fluorobenzoate <=> 5-Fluorocyclohexadiene-cis,cis-1,2-diol-1-carboxylate. 3-Fluorobenzoate + NADH + H+ + Oxygen <=> 5-Fluorocyclohexadiene-cis,cis-1,2-diol-1-carboxylate + NAD+ (R08109, EC 1.14.12.10). Catalysed by benzoate/toluate 1,2-dioxygenase subunit alpha: AL524_15070; benzoate/toluate 1,2-dioxygenase subunit beta: benB; benzoate/toluate 1,2-dioxygenase reductase component: AL524_15080.
* 5-Fluorocyclohexadiene-cis,cis-1,2-diol-1-carboxylate <=> 4-Fluorocatechol. 5-Fluorocyclohexadiene-cis,cis-1,2-diol-1-carboxylate + NAD+ <=> 4-Fluorocatechol + NADH + CO2 + H+ (R08112, EC 1.3.1.25). Catalysed by dihydroxycyclohexadiene carboxylate dehydrogenase: AL524_15085.
* 4-Fluorocatechol <=> 3-Fluoro-cis,cis-muconate. 4-Fluorocatechol + Oxygen <=> 3-Fluoro-cis,cis-muconate (R08115, EC 1.13.11.1). Catalysed by catechol 1,2-dioxygenase: catA.
* 3-Fluoro-cis,cis-muconate <=> 4-Fluoromuconolactone (R08116, EC 5.5.1.1). Catalysed by muconate cycloisomerase: AL524_15055.
* 4-Fluoromuconolactone <=> 2-Maleylacetate. 4-Fluoromuconolactone + H2O <=> 2-Maleylacetate + Hydrofluoric acid (R08121, EC 3.1.1.45). Catalysed by carboxymethylenebutenolidase: AL524_03610, AL524_23010.
* 4-Fluorobenzoate <=> 4-Fluorocyclohexadiene-cis,cis-1,2-diol-1-carboxylate. 4-Fluorobenzoate + NADH + H+ + Oxygen <=> 4-Fluorocyclohexadiene-cis,cis-1,2-diol-1-carboxylate + NAD+ (R08110, EC 1.14.12.10). Catalysed by benzoate/toluate 1,2-dioxygenase subunit alpha: AL524_15070; benzoate/toluate 1,2-dioxygenase subunit beta: benB; benzoate/toluate 1,2-dioxygenase reductase component: AL524_15080.
* 4-Fluorocyclohexadiene-cis,cis-1,2-diol-1-carboxylate <=> 4-Fluorocatechol. 4-Fluorocyclohexadiene-cis,cis-1,2-diol-1-carboxylate + NAD+ <=> 4-Fluorocatechol + NADH + CO2 + H+ (R08113, EC 1.3.1.25). Catalysed by dihydroxycyclohexadiene carboxylate dehydrogenase: AL524_15085.
* N-Acetyl-D-galactosamine <=> N-Acetyl-D-galactosamine 6-phosphate. N-Acetyl-D-galactosamine + Protein N(pi)-phospho-L-histidine <=> N-Acetyl-D-galactosamine 6-phosphate + Protein histidine (R08366, EC 2.7.1.-). Catalysed by N-acetylgalactosamine PTS system EIIB component: AL524_23685; N-acetylgalactosamine PTS system EIID component: AL524_23695.
* N-Acetyl-D-galactosamine 6-phosphate <=> D-Galactosamine 6-phosphate. N-Acetyl-D-galactosamine 6-phosphate + H2O <=> D-Galactosamine 6-phosphate + Acetate (R05168, EC 3.5.1.-). Catalysed by N-acetylgalactosamine-6-phosphate deacetylase: nagA (AL524_23705).
* Reduced riboflavin <=> Riboflavin. Reduced riboflavin + NAD+ <=> Riboflavin + NADH + H+ (R09750, EC 1.5.1.41). Catalysed by NAD(P)H-flavin reductase: AL524_03670.
* Linamarin <=> Acetone cyanohydrin. Linamarin + H2O <=> Acetone cyanohydrin + beta-D-Glucose (R10040, EC 3.2.1.21). Catalysed by beta-glucosidase: AL524_11430.
* Propane-1,2-diol <=> Hydroxyacetone. Propane-1,2-diol + NAD+ <=> Hydroxyacetone + NADH + H+ (R10717, EC 1.1.1.6). Catalysed by glycerol dehydrogenase: gldA.
* L-Allothreonine <=> L-2-Amino-3-oxobutanoic acid. L-Allothreonine + NADP+ <=> L-2-Amino-3-oxobutanoic acid + NADPH + H+ (R10851, EC 1.1.1.381). Catalysed by 3-hydroxy acid dehydrogenase / malonic semialdehyde reductase: AL524_15480.
* (S)-2-Aminobutanoate <=> 2-Oxobutanoate. (S)-2-Aminobutanoate + 2-Oxoglutarate <=> 2-Oxobutanoate + L-Glutamate (R10991, EC 2.6.1.42). Catalysed by branched-chain amino acid aminotransferase: AL524_03305.
* (S)-2-Aminobutanoate <=> gamma-L-Glutamyl-L-2-aminobutyrate. ATP + L-Glutamate + (S)-2-Aminobutanoate <=> ADP + Orthophosphate + gamma-L-Glutamyl-L-2-aminobutyrate (R10993, EC 6.3.2.2). Catalysed by glutamate---cysteine ligase: gshA.
* gamma-L-Glutamyl-L-2-aminobutyrate <=> Ophthalmate. ATP + gamma-L-Glutamyl-L-2-aminobutyrate + Glycine <=> ADP + Orthophosphate + Ophthalmate (R10994, EC 6.3.2.3). Catalysed by glutathione synthase: AL524_22705.
* (R)-Lipoate <=> Enzyme N6-(lipoyl)lysine. ATP + (R)-Lipoate + [Lipoyl-carrier protein]-L-lysine <=> Protein N6-(lipoyl)lysine + AMP + Diphosphate (R11143, EC 6.3.1.20). Catalysed by lipoate---protein ligase: lplA.
* H. pylori KDO2-lipid IVA <=> Stearoyl-KDO2-lipid IVA. Octadecanoyl-[acyl-carrier protein] + H. pylori KDO2-lipid IVA <=> Stearoyl-KDO2-lipid IVA + Acyl-carrier protein (R12193, EC 2.3.1.-). Catalysed by Kdo2-lipid IVA lauroyltransferase/acyltransferase: AL524_17080.
* Acyl-[acyl-carrier protein] <=> Acyl phosphate. Acyl-[acyl-carrier protein] + Orthophosphate <=> Acyl phosphate + Acyl-carrier protein (R12240, EC 2.3.1.274). Catalysed by phosphate acyltransferase: AL524_16900.
* (R)-Lipoate <=> Lipoylprotein. ATP + (R)-Lipoate + Glycine cleavage system H <=> Lipoylprotein + AMP + Diphosphate (R12433, EC 6.3.1.20). Catalysed by lipoate---protein ligase: lplA.
* Dihydrolipoate <=> Dihydrolipoyl-AMP. ATP + Dihydrolipoate <=> Dihydrolipoyl-AMP + Diphosphate (R12434). Catalysed by lipoate---protein ligase: lplA.
* Daidzin <=> Daidzein. Daidzin + H2O <=> Daidzein + beta-D-Glucose (R13051, EC 3.2.1.21). Catalysed by beta-glucosidase: AL524_11430.
* Acyl-[acyl-carrier protein] + Malonyl-[acyl-carrier protein] <=> 3-Oxoacyl-[acyl-carrier protein] + CO2 + Acyl-carrier protein (R02768, EC 2.3.1.179, 2.3.1.41). Catalysed by 3-oxoacyl-[acyl-carrier-protein] synthase I: AL524_01580, AL524_10480; 3-oxoacyl-[acyl-carrier-protein] synthase II: AL524_01595, AL524_05600, AL524_16875.

Other genes on the map:
* petA (AL524_13850): ubiquinol-cytochrome c reductase iron-sulfur subunit [K00411; EC 7.1.1.8]
* AL524_18955: cytochrome bd-I oxidase subunit CydX [K00424; EC 7.1.1.7]
* AL524_03155: F0F1 ATP synthase subunit A [K02108]
* AL524_03145: ATP synthase subunit B [K02109]
* AL524_03150: ATP synthase subunit C [K02110]
* atpA (AL524_03135): F0F1 ATP synthase subunit alpha [K02111; EC 7.1.2.2, 7.2.2.1]
* atpD (AL524_03125): F0F1 ATP synthase subunit beta [K02112; EC 7.1.2.2, 7.2.2.1]
* AL524_03140: F0F1 ATP synthase subunit delta [K02113]
* atpC (AL524_03120): F-type H+-transporting ATPase subunit epsilon [K02114]
* AL524_03130: F0F1 ATP synthase subunit gamma [K02115]
* AL524_07255: RbsD/FucU transporter [K02431; EC 5.1.3.29]
* AL524_07765: L-fucose mutarotase [K02431; EC 5.1.3.29]
* AL524_19305: glucosamine-6-phosphate deaminase [K02564; EC 3.5.99.6]
* AL524_02330: lipopolysaccharide heptosyltransferase RfaC [K02841; EC 2.4.99.23]
* AL524_02325: ADP-heptose--LPS heptosyltransferase RfaF [K02843; EC 2.4.99.24]
* AL524_02335: O-antigen ligase family protein [K02847; EC 2.4.99.26]
* AL524_02375: lipopolysaccharide core heptose(I) kinase RfaP [K02848; EC 2.7.1.235]
* AL524_02385: lipopolysaccharide core heptosyltransferase RfaQ [K02849; EC 2.4.99.25]
* AL524_02360: lipopolysaccharide 3-alpha-galactosyltransferase [K03278; EC 2.4.1.44]
* AL524_02355: lipopolysaccharide 1,2-glucosyltransferase [K03279; EC 2.4.1.58]
* AL524_13475: peptidoglycan glycosyltransferase FtsI [K03587; EC 3.4.16.4]
* AL524_22040: peptidoglycan glycosyltransferase FtsI [K03587; EC 3.4.16.4]
* AL524_24050: monofunctional biosynthetic peptidoglycan transglycosylase [K03814; EC 2.4.99.28]
* AL524_16805: NAD(P)/FAD-dependent oxidoreductase [K03885; EC 1.6.5.9]
* mrcB (AL524_21710): bifunctional glycosyl transferase/transpeptidase [K05365; EC 2.4.99.28, 3.4.16.4]
* AL524_01100: carboxypeptidase/penicillin-binding protein 1A [K05366; EC 2.4.99.28, 3.4.16.4]
* AL524_09540: penicillin-binding protein 1C [K05367; EC 2.4.99.28]
* AL524_19470: penicillin-binding protein 2 [K05515; EC 3.4.16.4]
* AL524_12160: serine-type D-Ala-D-Ala carboxypeptidase DacD [K07258; EC 3.4.16.4]
* AL524_18400: serine-type D-Ala-D-Ala carboxypeptidase [K07258; EC 3.4.16.4]
* AL524_19485: serine-type D-Ala-D-Ala carboxypeptidase [K07258; EC 3.4.16.4]
* AL524_23920: serine-type D-Ala-D-Ala carboxypeptidase [K07259; EC 3.4.16.4, 3.4.21.-]
* AL524_03815: alpha-glucosidase [K15922; EC 3.2.1.199]
* AL524_13685: fumarylacetoacetate hydrolase family protein [K29029; EC 5.3.2.2]

Modules complete in this genome:
* Valine/isoleucine biosynthesis, pyruvate => valine / 2-oxobutanoate => isoleucine (M00019)
* Serine biosynthesis, glycerate-3P => serine (M00020)
* Cysteine biosynthesis, serine => cysteine (M00021)
* Shikimate pathway, phosphoenolpyruvate + erythrose-4P => chorismate (M00022)
* Tryptophan biosynthesis, chorismate => tryptophan (M00023)
* Phenylalanine biosynthesis, chorismate => phenylpyruvate => phenylalanine (M00024)
* Tyrosine biosynthesis, chorismate => HPP => tyrosine (M00025)
* Riboflavin biosynthesis, plants and bacteria, GTP => riboflavin/FMN/FAD (M00125)
* Tetrahydrofolate biosynthesis, GTP => THF (M00126)
* Fumarate reductase, prokaryotes (M00150)
* C10-C20 isoprenoid biosynthesis, bacteria (M00364)
* Histidine biosynthesis, PRPP => histidine (M00026)
* Ornithine biosynthesis, glutamate => ornithine (M00028)
* Thiamine biosynthesis, prokaryotes, AIR (+ DXP/tyrosine) => TMP/TPP (M00127)
* De novo purine biosynthesis, PRPP + glutamine => IMP (M00048)
* Adenine ribonucleotide biosynthesis, IMP => ADP,ATP (M00049)
* Guanine ribonucleotide biosynthesis, IMP => GDP,GTP (M00050)
* De novo pyrimidine biosynthesis, glutamine (+ PRPP) => UMP (M00051)
* Pyrimidine ribonucleotide biosynthesis, UMP => UDP/UTP,CDP/CTP (M00052)
* Deoxyribonucleotide biosynthesis, ADP/GDP/CDP/UDP => dATP/dGTP/dCTP/dUTP (M00053)
* beta-Oxidation, acyl-CoA synthesis (M00086)
* Polyamine biosynthesis, arginine => agmatine => putrescine => spermidine (M00133)
* KDO2-lipid A biosynthesis, Raetz pathway, LpxL-LpxM type (M00060)
* Glucuronate degradation, glucuronate => pyruvate + glyceraldehyde-3P (M00061)
* CMP-KDO biosynthesis, ribulose-5P => CMP-KDO (M00063)
* ADP-LDmanHep biosynthesis, sedoheptulose-7P => ADP-LDmanHep (M00064)
* Cytochrome bd ubiquinol oxidase (M00153)
* Histidine degradation, histidine => N-formiminoglutamate => glutamate (M00045)
* NADH:quinone oxidoreductase, prokaryotes (M00144)
* Succinate dehydrogenase, prokaryotes (M00149)
* Citrate cycle, first carbon oxidation, oxaloacetate => 2-oxoglutarate (M00010)
* Citrate cycle, second carbon oxidation, 2-oxoglutarate => oxaloacetate (M00011)
* Glyoxylate cycle (M00012)
* Glycolysis, core module involving three-carbon compounds (M00002)
* Gluconeogenesis, oxaloacetate => fructose-6P (M00003)
* Pentose phosphate pathway (Pentose phosphate cycle) (M00004)
* PRPP biosynthesis, ribose-5P => PRPP (M00005)
* Pentose phosphate pathway, oxidative phase, glucose-6P => ribulose-5P (M00006)
* Glycolysis (Embden-Meyerhof pathway), glucose => pyruvate (M00001)
* NAD biosynthesis, aspartate => quinolinate => NAD (M00115)
* Menaquinone biosynthesis, chorismate (+ polyprenyl-PP) => menaquinol (M00116)
* Ubiquinone biosynthesis, prokaryotes, chorismate (+ polyprenyl-PP) => ubiquinol (M00117)
* Glutathione biosynthesis, glutamate => glutathione (M00118)
* Pantothenate biosynthesis, valine/L-aspartate => pantothenate (M00119)
* Pentose phosphate pathway, non-oxidative phase, fructose-6P => ribose-5P (M00007)
* Entner-Doudoroff pathway, glucose-6P => glyceraldehyde-3P + pyruvate (M00008)
* Citrate cycle (TCA cycle, Krebs cycle) (M00009)
* Proline biosynthesis, glutamate => proline (M00015)
* Lysine biosynthesis, succinyl-DAP pathway, aspartate => lysine (M00016)
* Methionine biosynthesis, aspartate => homoserine => methionine (M00017)
* Threonine biosynthesis, aspartate => homoserine => threonine (M00018)
* Coenzyme A biosynthesis, pantothenate => CoA (M00120)
* Heme biosynthesis, plants and bacteria, glutamate => heme (M00121)
* Cobalamin biosynthesis, cobyrinate a,c-diamide => cobalamin (M00122)
* Biotin biosynthesis, pimeloyl-ACP/CoA => biotin (M00123)
* Pyridoxal phosphate biosynthesis, erythrose-4P => pyridoxal-P (M00124)
* C5 isoprenoid biosynthesis, non-mevalonate pathway (M00096)
* Assimilatory sulfate reduction, sulfate => H2S (M00176)
* Cytochrome bc1 complex respiratory unit (M00151)
* UDP-Glc biosynthesis, Glc => UDP-Glc (M00549)
* Galactonate degradation, De Ley-Doudoroff pathway, galactonate => glycerate-3P (M00552)
* Betaine biosynthesis, choline => betaine (M00555)
* Glycine cleavage system (M00621)
* Galactose degradation, Leloir pathway, galactose => alpha-D-glucose-1P (M00632)
* Und-P-alpha-L-Ara4N biosynthesis, UDP-Glc => UDP-L-Ara4FN => Und-P-alpha-L-Ara4N (M00761)
* UDP-Gal biosynthesis, Gal => UDP-Gal (M00554)
* Dissimilatory nitrate reduction, nitrate => ammonia (M00530)
* Benzoate degradation, benzoate => catechol / methylbenzoate => methylcatechol (M00551)
* Catechol ortho-cleavage, catechol => 3-oxoadipate (M00568)
* Isoleucine biosynthesis, threonine => 2-oxobutanoate => isoleucine (M00570)
* Pimeloyl-ACP biosynthesis, BioC-BioH pathway, malonyl-ACP => pimeloyl-ACP (M00572)
* Galacturonate degradation, bacteria, galacturonate => pyruvate + glyceraldehyde-3P (M00631)
* F-type ATPase, prokaryotes and chloroplasts (M00157)
* Phosphate acetyltransferase-acetate kinase pathway, acetyl-CoA => acetate (M00579)
* Leucine biosynthesis, 2-oxoisovalerate => 2-oxoisocaproate (M00432)
* Fatty acid biosynthesis, initiation (M00082)
* Fatty acid biosynthesis, elongation (M00083)
* CAM (Crassulacean acid metabolism), dark (M00168)
* Pyruvate oxidation, pyruvate => acetyl-CoA (M00307)
* beta-Oxidation (M00087)
* Phosphatidylethanolamine (PE) biosynthesis, PA => PS => PE (M00093)
* Arginine biosynthesis, ornithine => arginine (M00844)
* Siroheme biosynthesis, glutamyl-tRNA => siroheme (M00846)
* Glycogen degradation, glycogen => glucose-6P (M00855)
* Glycogen biosynthesis, glucose-1P => glycogen/starch (M00854)
* Arginine succinyltransferase pathway, arginine => glutamate (M00879)
* Lipoic acid biosynthesis, plants and bacteria, octanoyl-ACP => dihydrolipoyl-E2/H (M00881)
* Molybdenum cofactor biosynthesis, GTP => molybdenum cofactor (M00880)
* Pyrimidine deoxyribonucleotide biosynthesis, UDP => dTTP (M00938)
* Proline degradation, proline => glutamate (M00970)
* Lysine degradation, bacteria, L-lysine => succinate (M00956)
* Guanine ribonucleotide degradation, GMP => Urate (M00959)
* UDP-GlcNAc biosynthesis, prokaryotes, Fru-6P => UDP-GlcNAc (M00909)
* Adenine ribonucleotide degradation, AMP => Urate (M00958)
* Thiamine salvage pathway, HMP/HET => TMP (M00899)
* UDP-MurNAc biosynthesis, Fru-6P => UDP-MurNAc (M00995)
* GDP-L-Fuc biosynthesis, GDP-Man => GDP-L-Fuc (M01016)
* PreQ1 biosynthesis, GTP => 7-Aminomethyl-7-deazaguanine (M00988)
* Sulfoquinovose degradation, sulfoglycolytic Embden-Meyerhof pathway, beta-sulfoquinovose => (S)-DHPS (M01049)
* UDP-ManNAcA biosynthesis, UDP-GlcNAc => UDP-ManNAcA (M01014)
* dTDP-D-Fuc4NAc biosynthesis, Glc-1P => dTDP-D-Fuc4NAc (M01025)
* Methylcitrate cycle (M00982)
* GDP-Man biosynthesis, Fru-6P => GDP-Man (M01000)

Related pathways:
* Glycolysis / Gluconeogenesis; Citrate cycle (TCA cycle); Pentose phosphate pathway; Pentose and glucuronate interconversions; Fructose and mannose metabolism; Galactose metabolism; Ascorbate and aldarate metabolism; Fatty acid biosynthesis; Fatty acid degradation; Ubiquinone and other terpenoid-quinone biosynthesis; Oxidative phosphorylation; Arginine biosynthesis; Purine metabolism; Pyrimidine metabolism; Alanine, aspartate and glutamate metabolism; Glycine, serine and threonine metabolism; Monobactam biosynthesis; Cysteine and methionine metabolism; Valine, leucine and isoleucine degradation; Valine, leucine and isoleucine biosynthesis; Lysine biosynthesis; Lysine degradation; Arginine and proline metabolism; Carbapenem biosynthesis; Histidine metabolism; Tyrosine metabolism; Phenylalanine metabolism; Chlorocyclohexane and chlorobenzene degradation; Benzoate degradation; Fluorobenzoate degradation; Tryptophan metabolism; Phenylalanine, tyrosine and tryptophan biosynthesis; Novobiocin biosynthesis; beta-Alanine metabolism; Taurine and hypotaurine metabolism; Phosphonate and phosphinate metabolism; Selenocompound metabolism; Cyanoamino acid metabolism; D-Amino acid metabolism; Glutathione metabolism; Starch and sucrose metabolism; Other glycan degradation; Amino sugar and nucleotide sugar metabolism; Streptomycin biosynthesis; Polyketide sugar unit biosynthesis; Acarbose and validamycin biosynthesis; Lipopolysaccharide biosynthesis; O-Antigen nucleotide sugar biosynthesis; O-Antigen repeat unit biosynthesis; Exopolysaccharide biosynthesis; Peptidoglycan biosynthesis; Teichoic acid biosynthesis; Glycerolipid metabolism; Inositol phosphate metabolism; Glycerophospholipid metabolism; Ether lipid metabolism; alpha-Linolenic acid metabolism; Pyruvate metabolism; Xylene degradation; Toluene degradation; Chloroalkane and chloroalkene degradation; Naphthalene degradation; Aminobenzoate degradation; Glyoxylate and dicarboxylate metabolism; Nitrotoluene degradation; Propanoate metabolism; Butanoate metabolism; C5-Branched dibasic acid metabolism; One carbon pool by folate; Methane metabolism; Carbon fixation by Calvin cycle; Other carbon fixation pathways; Thiamine metabolism; Riboflavin metabolism; Vitamin B6 metabolism; Nicotinate and nicotinamide metabolism; Pantothenate and CoA biosynthesis; Biotin metabolism; Lipoic acid metabolism; Folate biosynthesis; Porphyrin metabolism; Terpenoid backbone biosynthesis; Limonene degradation; Pinene, camphor and geraniol degradation; Nitrogen metabolism; Sulfur metabolism; Caprolactam degradation; Degradation of flavonoids; Biosynthesis of various plant secondary metabolites; Biosynthesis of unsaturated fatty acids; Biosynthesis of siderophore group nonribosomal peptides
